Pseudomonas_SEED_model (Waschina/gapseqEval): alpha-Linolenic acid metabolism
Organism: an organism or community that the file does not name
3 reactions and 5 genes.
The model file names no subsystems; reactions are grouped by the subsystem or pathway that their identifiers have in BiGG, VMH, KEGG or MetaCyc, so a group may be only a fragment of its pathway.

- NAD + 3-Hydroxy-OPC8-CoA <-> NADH + H+ + 3-Oxo-OPC8-CoA in the cytosol_0. rxn07680 (EC 1.1.1.211, 1.1.1.35), encoded by 6666666.524384.peg.5466 or 6666666.524384.peg.1829 or 6666666.524384.peg.2699 or 6666666.524384.peg.1714 or 6666666.524384.peg.3198.
- NAD + 3-Hydroxy-OPC4-CoA <-> NADH + H+ + 3-Oxo-OPC4-CoA in the cytosol_0. rxn07688 (EC 1.1.1.211, 1.1.1.35), encoded by 6666666.524384.peg.1714 or 6666666.524384.peg.3198 or 6666666.524384.peg.2699 or 6666666.524384.peg.1829 or 6666666.524384.peg.5466.
- NAD + 3-Hydroxy-OPC6-CoA <-> NADH + H+ + 3-Oxo-OPC6-CoA in the cytosol_0. rxn07684 (EC 1.1.1.211, 1.1.1.35), encoded by 6666666.524384.peg.1829 or 6666666.524384.peg.1714 or 6666666.524384.peg.3198 or 6666666.524384.peg.2699 or 6666666.524384.peg.5466.